One subsystem of AGORA2 Enterococcus faecalis TX0109, a genome-scale metabolic model of Enterococcus faecalis TX0109, version 2.01: 190 reactions and 133 genes.

- ATP + H2O -> ADP + H+ + phosphate in the cytosol. Demand for ATP, Cytosolic, no gene assigned. MetaNetX MNXR892.
- -> DNA replication in the cytosol. DNA replication, encoded by (WP_002359210.1 or HMPREF9505_RS06785) and HMPREF9505_RS14435 and HMPREF9505_RS15305 and (WP_002364599.1 or WP_002404924.1 or HMPREF9505_RS07825 or HMPREF9505_RS17025 or HMPREF9505_RS03745 or HMPREF9505_RS09625 or WP_002365876.1 or WP_002370354.1 or HMPREF9505_RS06770) and (WP_002363929.1 or HMPREF9505_RS15220) and HMPREF9505_RS13095 and unknown gene and HMPREF9505_RS17660 and (WP_002357484.1 or HMPREF9505_RS15820) and (HMPREF9505_RS11555 or HMPREF9505_RS04615) and HMPREF9505_RS14330 and (WP_002361457.1 or HMPREF9505_RS06780) and HMPREF9505_RS06800 and HMPREF9505_RS15360 and (WP_002357626.1 or HMPREF9505_RS15300) and HMPREF9505_RS15660 and HMPREF9505_RS15665 and HMPREF9505_RS17655 and HMPREF9505_RS05570 and unknown gene and HMPREF9505_RS13005 and HMPREF9505_RS08865 and (WP_002356013.1 or HMPREF9505_RS06805).
- -> Protein biosynthesis in the cytosol. Protein biosynthesis, encoded by HMPREF9505_RS17640 and HMPREF9505_RS06775 and HMPREF9505_RS14390 and HMPREF9505_RS06095 and HMPREF9505_RS17645 and HMPREF9505_RS06765 and HMPREF9505_RS0103190 and HMPREF9505_RS10840 and HMPREF9505_RS05985 and HMPREF9505_RS13305 and HMPREF9505_RS05970 and HMPREF9505_RS05945 and HMPREF9505_RS08755 and HMPREF9505_RS05765 and HMPREF9505_RS16040 and HMPREF9505_RS05930 and HMPREF9505_RS09170 and HMPREF9505_RS06065 and (HMPREF9505_RS06360 or HMPREF9505_RS03915) and HMPREF9505_RS16810 and (HMPREF9505_RS10195 or HMPREF9505_RS05590) and HMPREF9505_RS06060 and HMPREF9505_RS05940 and (WP_002398166.1 or HMPREF9505_RS14425) and HMPREF9505_RS06015 and HMPREF9505_RS06035 and HMPREF9505_RS05950 and HMPREF9505_RS06025 and HMPREF9505_RS03555 and HMPREF9505_RS10120 and HMPREF9505_RS05975 and HMPREF9505_RS09070 and (HMPREF9505_RS05375 or HMPREF9505_RS11885 or HMPREF9505_RS13240) and HMPREF9505_RS09800 and HMPREF9505_RS06030 and HMPREF9505_RS05980 and HMPREF9505_RS09795 and HMPREF9505_RS06050 and HMPREF9505_RS06755 and HMPREF9505_RS06005 and HMPREF9505_RS11595 and HMPREF9505_RS09045 and HMPREF9505_RS06045 and HMPREF9505_RS06040 and HMPREF9505_RS04765 and (HMPREF9505_RS06000 or HMPREF9505_RS11890) and HMPREF9505_RS06070 and HMPREF9505_RS05060 and HMPREF9505_RS06055 and HMPREF9505_RS06810 and (HMPREF9505_RS05790 or WP_002397657.1) and HMPREF9505_RS0103195 and HMPREF9505_RS05995 and HMPREF9505_RS06600 and HMPREF9505_RS05990 and HMPREF9505_RS06010 and HMPREF9505_RS12905 and HMPREF9505_RS12910 and HMPREF9505_RS13310 and unknown gene and HMPREF9505_RS05070 and HMPREF9505_RS03530 and HMPREF9505_RS06020 and HMPREF9505_RS13300 and HMPREF9505_RS04770 and HMPREF9505_RS17280 and HMPREF9505_RS06100 and (HMPREF9505_RS09350 or HMPREF9505_RS08000) and HMPREF9505_RS11685 and HMPREF9505_RS06610 and HMPREF9505_RS11600 and HMPREF9505_RS17635 and (HMPREF9505_RS18090 or HMPREF9505_RS16250) and HMPREF9505_RS04840 and HMPREF9505_RS05365 and HMPREF9505_RS12635 and HMPREF9505_RS09040.
- -> RNA transcription in the cytosol. RNA transcription, encoded by (HMPREF9505_RS06815 or WP_002356011.1) and HMPREF9505_RS14335 and HMPREF9505_RS11625 and unknown gene and HMPREF9505_RS12545 and HMPREF9505_RS15395 and HMPREF9505_RS05935 and HMPREF9505_RS12550 and HMPREF9505_RS15225 and HMPREF9505_RS12180 and unknown gene and HMPREF9505_RS11630 and HMPREF9505_RS10115.
Boundary reactions, cytosol, leaves the system: 2-(Hydroxymethyl)phenol; 4-Hydroxy-benzyl alcohol; 5-deoxyribose; 5-Methylthio-D-ribose; glycolaldehyde; Hydroquinone; Sodium; teichuronic acid (GlcA + GalNac, 45 repeating unit).
Boundary reactions, cytosol, both ways: 4,5-dihydroxy-2,3-pentanedione; Produced biomass; Peptidoglycan polymer (n-1 subunits).
Boundary reactions, extracellular space, both ways: 1,5-Diaminopentane; 2-Oxobutanoate; L-dopa; 4-Aminobenzoate; 4-Amino-5-hydroxymethyl-2-methylpyrimidine; 5-Fluorouracil; 5-Methyltetrahydrofolate; 7-Aminoclonazepam; chenodeoxycholate; Acetate; Acetaldehyde; N-acetyl-D-glucosamine; (R)-Acetoin; Adenine; Adenosine; Adenosylcobalamin; L-alanine; L-alanyl-L-aspartate; L-alanyl-L-glutamine; L-alanyl-L-glutamate; L-alanylglycine; L-alanyl-L-histidine; L-alanyl-L-leucine; L-alanyl-L-threonine; Allantoin; 7-Amino Nitrozepam; L-arabinose; Arbutin; L-arginine; Arsenobetaine; L-asparagine; L-aspartate; Biotin; calcium(2+); Cob(I)alamin; Cob(II)alamin; Cadmium; cellobiose; L-cysteinylglycine; Chloramphenicol; Choline; Cholate; Choline sulfate; Citrate; Chloride; Carbon dioxide; Co2+; L-Carnitine; cytosine; crotonobetaine; Cu2+; L-cysteine; Clonazepam; deoxycholic acid; Gemcitabine; 2,2-Difluorodeoxyuridine; glycochenodeoxycholate; Dopamine; 2-deoxy-D-ribose; Ethanolamine; Ethanol; 5-Fluorocytosine; Fe2+; Fe3+; Ferrichrome; Folate; Formate; D-Fructose; D-Galactose; galactitol; D-Glucosamine; gamma-butyrobetaine; glycocholate; D-glucose; D-gluconate; L-glutamine; L-glutamate; Glycine; Glycyl-L-asparagine; Glycyl-L-aspartate; glycine betaine; Glycerol; Gly-Cys; Glycyl-L-glutamine; Glycyl-L-glutamate; Glycylleucine; Glycyl-L-methionine; Glycylphenylalanine; Glycylproline; Glycyl-L-tyrosine; Guanine; proton; Water; Hydrogen sulfide; Hg2+; L-histidine; Hypoxanthine; L-isoleucine; potassium; Kestose (2 fru, 1 glc inulin-type fructo-oligosaccharide); Kestopentaose (4 fru, 1 glc inulin-type fructo-oligosaccharide); Kestotetraose (3 fru, 1 glc inulin-type fructo-oligosaccharide); L-lactate; Lactulose; Lactose; L-leucine; L-lysine; L-malate; Maltose; Maltohexaose; maltotriose; D-Mannose; mannotriose (beta-1,4); D-Methionine; L-methionine; L-methionyl-L-alanine; L-methionine-R-sulfoxide; L-Methionine Sulfoxide; magnesium; Mn2+; D-Mannitol; Menaquinone 7; Menaquinone 8; Sodium; Nicotinate; Nitrosochloramphenicol; Ammonium; NMN; Nitrite; Nitrate; Nitrazepam, Benzalin, Neozepam; O2; Ornithine; Lead; L-phenylalanine; Protoheme; hydrogenphosphate; (R)-Pantothenate; Diphosphate; L-proline; Putrescine; Pyridoxamine; Pyridoxal; Pyridoxine; Pyruvate; Ubiquinone-8; R406; R788 (Fostamatinib); D-ribose; Riboflavin.
Boundary reactions, extracellular space, both ways: Salicin; D-glucitol; L-serine; sulfate; Spermidine; Stachyose; Succinate; Sucrose; Taurine; taurocholate; taurochenodeoxycholate; Taurodeoxycholic acid; 5,6,7,8-Tetrahydrofolate; Thiamin; L-threonine; trimethylamine; Trimethylamine N-oxide; Trehalose; L-tryptophan; Tyramine; L-tyrosine; uracil; L-valine; Xanthine; Zinc.

Subsystem: Exchange/demand reaction